Cardiolipin Biosynthesis CL(i-14:0/i-13:0/a-17:0/i-12:0) (SMP0062029, PW062981)

Organism: Homo sapiens
Category: Disease

Reactions
1. NADH + Dihydroxyacetone phosphate + Hydrogen Ion => NAD + Glycerol 3-phosphate; enzyme: Glycerol-3-phosphate dehydrogenase [NAD(+)], cytoplasmic (GPD1)
2. Isotetradecanoyl-CoA + Glycerol 3-phosphate => Coenzyme A + LPA(i-14:0/0:0); enzyme: Glycerol-3-phosphate acyltransferase 1, mitochondrial (GPAM)
3. LPA(i-14:0/0:0) + Isotridecanoyl-CoA => PA(i-14:0/i-13:0) + Coenzyme A; enzyme: 1-acyl-sn-glycerol-3-phosphate acyltransferase epsilon (AGPAT5)
4. PA(i-14:0/i-13:0) + Cytidine triphosphate => CDP-DG(i-14:0/i-13:0) + Pyrophosphate; enzyme: Phosphatidate cytidylyltransferase 2 (CDS2); EC 2.7.7.41
5. CDP-DG(i-14:0/i-13:0) + Glycerol 3-phosphate => Cytidine monophosphate + PGP(i-14:0/i-13:0); enzyme: CDP-diacylglycerol--glycerol-3-phosphate 3-phosphatidyltransferase, mitochondrial (PGS1); EC 2.7.8.5
6. Water + PGP(i-14:0/i-13:0) => PG(i-14:0/i-13:0) + Phosphate; enzyme: Phosphatidylglycerophosphatase and protein-tyrosine phosphatase 1 (PTPMT1)
7. PG(i-14:0/i-13:0) + CDP-DG(a-17:0/i-12:0) => Cytidine monophosphate + CL(i-14:0/i-13:0/a-17:0/i-12:0); enzyme: Cardiolipin synthase (CRLS1)

Linked pathways
Glycolysis via Dihydroxyacetone phosphate

Proteins
Phosphatidate cytidylyltransferase 2 (CDS2, O95674); Cardiolipin synthase (CRLS1, Q9UJA2); CDP-diacylglycerol--glycerol-3-phosphate 3-phosphatidyltransferase, mitochondrial (PGS1, Q32NB8); Glycerol-3-phosphate acyltransferase 1, mitochondrial (GPAM, Q9HCL2); Glycerol-3-phosphate dehydrogenase [NAD(+)], cytoplasmic (GPD1, P21695); Phosphatidylglycerophosphatase and protein-tyrosine phosphatase 1 (PTPMT1, Q8WUK0); 1-acyl-sn-glycerol-3-phosphate acyltransferase epsilon (AGPAT5, Q9NUQ2)

Metabolites
CDP-DG(a-17:0/i-12:0); CDP-DG(i-14:0/i-13:0); CL(i-14:0/i-13:0/a-17:0/i-12:0); Coenzyme A; Cytidine monophosphate; Cytidine triphosphate; Dihydroxyacetone phosphate; Glycerol 3-phosphate; Hydrogen Ion; Isotetradecanoyl-CoA; Isotridecanoyl-CoA; LPA(i-14:0/0:0); NAD; NADH; PA(i-14:0/i-13:0); PG(i-14:0/i-13:0); PGP(i-14:0/i-13:0); Phosphate; Pyrophosphate; Water

Description
Cardiolipin (CL) is an important component of the inner mitochondrial membrane where it constitutes about 20% of the total lipid composition. It is essential for the optimal function of numerous enzymes that are involved in mitochondrial energy metabolism. (Wikipedia) Cardiolipin biosynthesis occurs mainly in the mitochondria, but there also exists an alternative synthesis route for CDP-diacylglycerol that takes place in the endoplasmic reticulum. This second route may supplement this pathway. All membrane-localized enzymes are coloured dark green in the image. First, dihydroxyacetone phosphate (or glycerone phosphate) from glycolysis is used by the cytosolic enzyme glycerol-3-phosphate dehydrogenase [NAD(+)] to synthesize sn-glycerol 3-phosphate. Second, the mitochondrial outer membrane enzyme glycerol-3-phosphate acyltransferase esterifies an acyl-group to the sn-1 position of sn-glycerol 3-phosphate to form 1-acyl-sn-glycerol 3-phosphate (lysophosphatidic acid or LPA). Third, the enzyme 1-acyl-sn-glycerol-3-phosphate acyltransferase converts LPA into phosphatidic acid (PA or 1,2-diacyl-sn-glycerol 3-phosphate) by esterifying an acyl-group to the sn-2 position of the glycerol backbone. PA is then transferred to the inner mitochondrial membrane to continue cardiolipin synthesis. Fourth, magnesium-dependent phosphatidate cytidylyltransferase catalyzes the conversion of PA into CDP-diacylglycerol. Fifth, CDP-diacylglycerol--glycerol-3-phosphate 3-phosphatidyltransferase synthesizes phosphatidylglycerophosphate (PGP). Sixth, phosphatidylglycerophosphatase and protein-tyrosine phosphatase dephosphorylates PGP to form phosphatidylglycerol (PG). Last, cardiolipin synthase catalyzes the synthesis of cardiolipin by transferring a phosphatidyl group from a second CDP-diacylglycerol to PG. It requires a divalent metal cation cofactor. Newly synthesized cardiolipins undergo remodeling, a process carried out by the enzyme tafazzin. A mutated tafazzin gene disrupts this post-synthetic remodeling and causes Barth syndrome (BTHS), an X-linked human disease (PMID: 16973164). BTHS patients seem to lack acyl specificity and consequently, many potential cardiolipin species can exist (PMID: 16226238).

References
PMID 16678169, PMID 21173190, PMID 22409430, PMID 18238778, PMID 16460752, PMID 24549054, PMID 7772607, PMID 14702039, PMID 17974005